# Aminoacyl-tRNA biosynthesis - Helicobacter pylori UM037
KEGG pathway hpyi00970
Organism: Helicobacter pylori UM037 (Prokaryotes > Bacteria > Campylobacterota > Helicobacter)
Projected from a reference pathway through KEGG orthologs, so not all of it need apply to this organism.
Class: Genetic Information Processing > Translation

Reactions:
* L-Asparaginyl-tRNA(Asn) => L-Aspartyl-tRNA(Asn). L-Asparaginyl-tRNA(Asn) + L-Glutamate + Orthophosphate + ADP <=> L-Aspartyl-tRNA(Asn) + L-Glutamine + ATP + H2O (R04212, EC 6.3.5.6). Catalysed by aspartyl-tRNA(Asn)/glutamyl-tRNA(Gln) amidotransferase subunit A: gatA (K750_04785); aspartyl-tRNA(Asn)/glutamyl-tRNA(Gln) amidotransferase subunit B: gatB (K750_05605); aspartyl-tRNA(Asn)/glutamyl-tRNA(Gln) amidotransferase subunit C: K750_06675.
* Glutaminyl-tRNA => L-Glutamyl-tRNA(Gln). Glutaminyl-tRNA + L-Glutamate + Orthophosphate + ADP <=> L-Glutamyl-tRNA(Gln) + L-Glutamine + ATP + H2O (R03905, EC 6.3.5.7). Catalysed by aspartyl-tRNA(Asn)/glutamyl-tRNA(Gln) amidotransferase subunit A: gatA; aspartyl-tRNA(Asn)/glutamyl-tRNA(Gln) amidotransferase subunit B: gatB; aspartyl-tRNA(Asn)/glutamyl-tRNA(Gln) amidotransferase subunit C: K750_06675.
* L-Glutamate => L-Glutamyl-tRNA(Glu). tRNA(Glu) + L-Glutamate + ATP <=> L-Glutamyl-tRNA(Glu) + Diphosphate + AMP (R05578, EC 6.1.1.17). Catalysed by glutamyl-tRNA synthetase: K750_03845, K750_05525.

Other genes on the map:
* K750_t08494: tRNA-Ala [K14218]
* K750_t08496: tRNA-Ala [K14218]
* K750_t08460: tRNA-Arg [K14219]
* K750_t08470: tRNA-Arg [K14219]
* K750_t08482: tRNA-Arg [K14219]
* K750_t08484: tRNA-Arg [K14219]
* K750_t08498: tRNA-Asn [K14220]
* K750_t08438: tRNA-Asp [K14221]
* K750_t08478: tRNA-Cys [K14222]
* K750_t08466: tRNA-Gln [K14223]
* K750_t08434: tRNA-Glu [K14224]
* K750_t08440: tRNA-Glu [K14224]
* K750_t08452: tRNA-Gly [K14225]
* K750_t08474: tRNA-Gly [K14225]
* K750_t08486: tRNA-His [K14226]
* K750_t08492: tRNA-Ile [K14227]
* K750_t08444: tRNA-Leu [K14228]
* K750_t08446: tRNA-Leu [K14228]
* K750_t08476: tRNA-Leu [K14228]
* K750_t08490: tRNA-Leu [K14228]
* K750_t08432: tRNA-Lys [K14229]
* K750_t08458: tRNA-Met [K14230]
* K750_t08468: tRNA-Met [K14230]
* K750_t08472: tRNA-Met [K14230]
* K750_t08442: tRNA-Phe [K14231]
* K750_t08464: tRNA-Pro [K14232]
* K750_t08488: tRNA-Pro [K14232]
* K750_09400: tRNA-Ser [K14233]
* K750_t08462: tRNA-Ser [K14233]
* K750_t08480: tRNA-Ser [K14233]
* K750_t08448: tRNA-Thr [K14234]
* K750_t08454: tRNA-Thr [K14234]
* K750_t08456: tRNA-Trp [K14235]
* K750_t08450: tRNA-Tyr [K14236]
* K750_09310: tRNA-Val [K14237]
* K750_t08436: tRNA-Val [K14237]

Compounds on the reference map, across all species:
L-Glutamate; Glycine; L-Alanine; L-Lysine; L-Aspartate; L-Arginine; L-Glutamine; L-Serine; L-Methionine; L-Tryptophan; L-Phenylalanine; L-Tyrosine; L-Cysteine; Tetrahydrofolate; L-Leucine; L-Histidine; L-Proline; L-Asparagine; L-Valine; L-Threonine; 10-Formyltetrahydrofolate; L-Isoleucine; L-Alanyl-tRNA; O-Phospho-L-serine; L-Lysyl-tRNA; L-Leucyl-tRNA; L-Arginyl-tRNA(Arg); Glutaminyl-tRNA; Glycyl-tRNA(Gly); L-Methionyl-tRNA; L-Seryl-tRNA(Ser); L-Valyl-tRNA(Val); L-Prolyl-tRNA(Pro); L-Tyrosyl-tRNA(Tyr); L-Aspartyl-tRNA(Asp); L-Glutamyl-tRNA(Glu); L-Histidyl-tRNA(His); L-Threonyl-tRNA(Thr); L-Cysteinyl-tRNA(Cys); L-Isoleucyl-tRNA(Ile); N-Formylmethionyl-tRNA; L-Asparaginyl-tRNA(Asn); L-Phenylalanyl-tRNA(Phe); L-Tryptophanyl-tRNA(Trp); L-Glutamyl-tRNA(Gln); L-Aspartyl-tRNA(Asn); L-Seryl-tRNA(Sec); L-Selenocysteinyl-tRNA(Sec); L-Pyrrolysine; O-Phosphoseryl-tRNA(Sec); O-Phosphoseryl-tRNA(Cys); L-Pyrrolysyl-tRNA(Pyl)

Related pathways:
* Alanine, aspartate and glutamate metabolism; Glycine, serine and threonine metabolism; Cysteine and methionine metabolism; Valine, leucine and isoleucine biosynthesis; Lysine biosynthesis; Arginine and proline metabolism; Tryptophan metabolism; Phenylalanine, tyrosine and tryptophan biosynthesis
